AGORA2 Escherichia coli EC4100B: Methionine and cysteine metabolism
Organism: Escherichia coli EC4100B
29 reactions and 40 genes.

reaction | equation | compartment | EC | gene rule | PMID
HSST: homoserine O-succinyltransferase | L-homoserine + Succinyl-CoA -> Coenzyme A + O-Succinyl-L-homoserine | cytosol | 2.3.1.46 | 945434.3.2466.peg | -
SHSL1r: O-succinylhomoserine lyase reversible | L-cysteine + O-Succinyl-L-homoserine <-> L-cystathionine + proton + Succinate | cytosol | 4.2.99.9 | WP_001297633.1 or ECOL_RS17680 | -
CYSTL: cystathionine b-lyase | L-cystathionine + Water -> L-homocysteine + Ammonium + Pyruvate | cytosol | 4.4.1.8 | 945434.3.561_18.peg | -
AHC: Adenosylhomocysteinase | S-Adenosyl-L-homocysteine + Water <-> Adenosine + L-homocysteine | cytosol | 3.3.1.1 | WP_001007142.1 | -
CYSTS: Cystathionine Beta-Synthase | L-homocysteine + L-serine -> L-cystathionine + Water | cytosol | 4.2.1.22 | 945434.3.2841_5.peg or 945434.3.2847_7.peg | -
METS: Methionine Synthase | 5-Methyltetrahydrofolate + L-homocysteine -> proton + L-methionine + 5,6,7,8-Tetrahydrofolate | cytosol | 2.1.1.13 | 945434.3.2459.peg | -
METAT: Methionine Adenosyltransferase | ATP + Water + L-methionine -> S-Adenosyl-L-methionine + hydrogenphosphate + Diphosphate | cytosol | 2.5.1.6 | ECOL_RS26380 or ECOL_RS21565 | -
AMETCMT: S-adenosyl-L-methionine:(S)-coclaurine-N-methyltransferase | S-Adenosyl-L-methionine + (S)-Coclaurine <-> S-Adenosyl-L-homocysteine + proton + (S)-N-Methylcoclaurine | cytosol | - | WP_001286559.1 or ECOL_RS18140 | -
AHCYSNS_r: S-adenosylhomocysteine nucleosidase reversible | S-Adenosyl-L-homocysteine + Water <-> Adenine + S-Ribosyl-L-homocysteine | cytosol | 3.2.2.9 | ECOL_RS14405 and ECOL_RS14405 | -
RHCCE: S-ribosylhomocysteine cleavage enzyme | S-Ribosyl-L-homocysteine -> 4,5-dihydroxy-2,3-pentanedione + L-homocysteine | cytosol | 4.4.1.21 | ECOL_RS03095 or WP_001130207.1 | -
MTHPTGHM: 5 methyltetrahydropteroyltriglutamate homocysteine S methyltransferase | 5 Methyltetrahydropteroyltri L glutamate + L-homocysteine -> L-methionine + Tetrahydropteroyltri L glutamate | cytosol | 2.1.1.14 | 945434.3.4297_18.peg or 945434.3.4298_18.peg | -
METGL: methionine g lyase | Water + L-methionine -> 2-Oxobutanoate + Methanethiol + Ammonium | cytosol | 4.4.1.11 | ECOL_RS04770 | -
SHSL4r: O-succinylhomoserine lyase (elimination), reversible | Water + O-Succinyl-L-homoserine <-> 2-Oxobutanoate + proton + Ammonium + Succinate | cytosol | 4.2.99.9 | WP_001297633.1 or ECOL_RS17680 | -
METML: L-methionine methanethiol-lyase | L-methionine <-> 2-Aminobut-2-enoate + Methanethiol | cytosol | - | ECOL_RS04770 | -
METSOXR1r: L-methionine-S-oxide reductase, reversible | L-Methionine Sulfoxide + Reduced thioredoxin <-> Water + L-methionine + Oxidized thioredoxin | cytosol | 1.8.4.13, 1.8.4.14 | ECOL_RS12895 | -
CYSS3r: cysteine synthase (Thiosulfate) | O-Acetyl-L-serine + Reduced thioredoxin + thiosulfate(2-) <-> Acetate + L-cysteine + proton + Sulfite + Oxidized thioredoxin | cytosol | 2.5.1.47 | ECOL_RS10180 | -
CYSDS: Cysteine Desulfhydrase | L-cysteine + Water -> Hydrogen sulfide + Ammonium + Pyruvate | cytosol | 4.4.1.1 | WP_000763933.1 or ECOL_RS20350 | -
CYSS: cysteine synthase | O-Acetyl-L-serine + Hydrogen sulfide -> Acetate + L-cysteine + proton | cytosol | 2.5.1.47 | 945434.3.2841_5.peg or 945434.3.2847_7.peg | -
CYSTA: Cysteine Transaminase | 2-Oxoglutarate + L-cysteine <-> L-glutamate + 3-mercaptopyruvate | cytosol | 2.6.1.1, 2.6.1.3 | WP_000612044.1 | -
UNK3: 2-keto-4-methylthiobutyrate transamination | 2-keto-4-methylthiobutyrate + L-glutamate -> 2-Oxoglutarate + L-methionine | cytosol | 2.6.1.5, 2.6.1.57 | ECOL_RS02120 | -
HMR_6515: 3-Mercaptopyruvate:Cyanide Sulfurtransferase | 3-mercaptopyruvate + Sulfite -> Pyruvate + thiosulfate(2-) | cytosol | 2.8.1.2 | WP_000951213.1 or ECOL_RS06435 | -
SLBSL: 3-sulfolactate bisulfite-lyase | 3-Sulfolactate <-> proton + Pyruvate + Sulfite | cytosol | - | WP_001237796.1 or ECOL_RS01320 | -
MCLOR: 3-Mercaptolactate:NAD+ Oxidoreductase | 3-Mercaptolactate + Nicotinamide adenine dinucleotide <-> proton + 3-mercaptopyruvate + Nicotinamide adenine dinucleotide - reduced | cytosol | 1.1.1.27 | ECOL_RS16540 | -
MCPST: 3-Mercaptopyruvate Sulfurtransferase | hydrogen cyanide + 3-mercaptopyruvate -> proton + Pyruvate + thiocyanate | cytosol | 2.8.1.2 | ECOL_RS06435 or WP_000951213.1 | -
METB1: O-Acetyl-L-homoserine succinate-lyase (adding cysteine) | O-Acetyl-L-homoserine + L-cysteine -> Acetate + L-cystathionine + proton | cytosol | 2.5.1.48 | 945434.3.1159.peg | -
AMTH3A3CPT: S-adenosyl-L-methionine:S-adenosyl-L-methionine 3-amino-3-carboxypropyltransferase | 3 S-Adenosyl-L-methionine <-> 3 5-Methylthioadenosine + 4 proton + Nicotianamine | cytosol | - | ECOL_RS10180 | -
RE3009C | Phosphoadenosine phosphosulfate + Reduced thioredoxin -> 2 proton + adenosine 3,5-bismonophosphate(4-) + Sulfite + Oxidized thioredoxin | cytosol | - | (unknown gene and ECOL_RS22410) or (WP_000526492.1 or WP_000534648.1 or WP_000213028.1) | -
SERATi: Serine acetyltransferase (EC 2.3.1.30) | Acetyl-CoA + L-serine -> O-Acetyl-L-serine + Coenzyme A | cytosol | 2.3.1.30 | 945434.3.1428_1.peg or 945434.3.3636_4.peg | -
r0060: L-Serine Ammonia-Lyase Ec:4.3.1.17 | L-serine -> Ammonium + Pyruvate | cytosol | 4.3.1.17 | WP_000622115.1 or ((ECOL_RS22290 or ECOL_RS00545 or ECOL_RS19865) and (ECOL_RS00545 or ECOL_RS19865 or ECOL_RS22290)) | -